One subsystem of NP_bin_1_pep (JianfengLiu1/Biohydrogen_GEMs_iMeta), a genome-scale metabolic model of an organism or community that the file does not name: 9 reactions and 7 genes.
The model file names no subsystems; reactions are grouped by the subsystem or pathway that their identifiers have in BiGG, VMH, KEGG or MetaCyc, so a group may be only a fragment of its pathway.

reaction | equation | compartment | EC | gene rule | PMID
3-sulfino-alanine transaminase (irreversible) | 3-Sulfino-L-alanine + 2-Oxoglutarate + H+ <-> 3-Sulfinopyruvate + L-Glutamate | cytosol | 2.6.1.1 | NP_bin_1_GM001278 | -
Alanyl aminopeptidase (cys-gly) | Cys Gly + H2O -> L-Cysteine + Glycine | cytosol | 3.4.11.1, 3.4.11.2, 3.4.11.23, 3.4.13.-, 3.4.13.18 | NP_bin_1_GM000495 or NP_bin_1_GM000876 or NP_bin_1_GM001293 | -
Cysteine Desulfhydrase | L-Cysteine + H2O -> Hydrogen sulfide + Ammonium + Pyruvate | cytosol | 4.4.1.1, 4.4.1.28, 4.4.1.8 | NP_bin_1_GM001415 | -
Cysteine synthase | O-Acetyl-L-serine + Hydrogen sulfide -> Acetate + L-Cysteine + H+ | cytosol | 2.5.1.47, 2.5.1.65 | NP_bin_1_GM000529 | -
Cysteine transaminase | 2-Oxoglutarate + L-Cysteine -> L-Glutamate + Mercaptopyruvate | cytosol | 2.6.1.1, 2.6.1.3 | NP_bin_1_GM001278 | -
Cysteine synthase | O-Acetyl-L-serine + Hydrogen sulfide -> Acetate + L-Cysteine + H+ | cytosol | 2.5.1.47, 2.5.1.65 | NP_bin_1_GM000529 | -
ASPA2 | 3-Sulfino-L-alanine + 2-Oxoglutarate + H+ -> 3-Sulfinopyruvate + L-Glutamate | cytosol | - | - | -
Serine O-acetyltransferase | Acetyl-CoA + L-Serine <-> O-Acetyl-L-serine + CoA | cytosol | 2.3.1.30 | NP_bin_1_GM000530 | -
Cysteine synthase  Thiosulfate | O-Acetyl-L-serine + Reduced thioredoxin + Thiosulfate -> Acetate + L-Cysteine + H+ + Sulfite + Oxidized thioredoxin | cytosol | 2.5.1.47, 2.5.1.49, 4.2.99.8 | NP_bin_1_GM000529 | -

Genes: NP_bin_1_GM001278, NP_bin_1_GM000529, NP_bin_1_GM000495, NP_bin_1_GM000876, NP_bin_1_GM001293, NP_bin_1_GM001415, NP_bin_1_GM000530

Subsystem: Cysteine Metabolism